Carotenoid biosynthesis in an organism or community that the file does not name
Subsystem of ModelinRefCondition_cbp_c (bgoli/cbmpy-dev), a genome-scale metabolic model of an organism or community that the file does not name. It holds 13 reactions.
The model file names no subsystems; reactions are grouped by the subsystem or pathway that their identifiers have in BiGG, VMH, KEGG or MetaCyc, so a group may be only a fragment of its pathway.

1. Geranylgeranyl-diphosphate_geranylgeranyl-diphosphate geranylgeranyltransferase (PHYTES), EC 2.5.1.32, 2.5.1.99
   2 Geranylgeranyl diphosphate -> Diphosphate + Prephytoene diphosphate  (cytosol)

2. prephytoene diphosphate_geranylgeranyl-diphosphategeranylgeranyltransferase (PHYTES2)
   Prephytoene diphosphate -> Diphosphate + Phytoene  (cytosol)

3. Phytoene dehydrogenase (PHYTEDH1)
   NAD+ + Phytoene -> H+ + NADH + Phytofluene  (cytosol)

4. Phytofluene dehydrogenase(2) (PHYTFDH2)
   NADP+ + Phytofluene -> H+ + NADPH + zeta-Carotene  (cytosol)

5. zeta-carotene desaturase (ZCAROTDH1)
   H+ + O2 + NADPH + zeta-Carotene -> 2 H2O + NADP+ + Neurosporene  (cytosol)

6. zeta-carotene desaturase(2) (ZCAROTDH2)
   H+ + O2 + NADPH + Neurosporene -> 2 H2O + NADP+ + Lycopene  (cytosol)

7. Lycopene cyclase (LYCOPC), EC 5.5.1.19
   Lycopene -> gamma-Carotene  (cytosol)

8. gamma carotene bcyclase (GCATENEC), EC 5.5.1.19
   gamma-Carotene -> beta-Carotene  (cytosol)

9. beta-carotene ketolase (BCAROKE), EC 1.13.99, 1.14.99
   O2 + beta-Carotene -> H2O + Echinenone  (cytosol)

10. beta-carotene hydroxylase (BCAROHX)
   H+ + O2 + NADPH + beta-Carotene -> H2O + NADP+ + beta-Cryptoxanthin  (cytosol)

11. beta-carotene hydroxylase (BCAROHX2)
   H+ + O2 + NADPH + beta-Cryptoxanthin -> H2O + NADP+ + Zeaxanthin  (cytosol)

12. Phytofluene dehydrogenase (PHYTFDH1)
   NAD+ + Phytofluene -> H+ + NADH + zeta-Carotene  (cytosol)

13. Phytoene dehydrogenase(2) (PHYTEDH2)
   NADP+ + Phytoene -> H+ + NADPH + Phytofluene  (cytosol)